Cardiolipin Biosynthesis CL(i-13:0/i-16:0/i-24:0/i-15:0) (SMP0058499, PW059424)

Organism: Homo sapiens
Category: Disease

Description
Cardiolipin (CL) is an important component of the inner mitochondrial membrane where it constitutes about 20% of the total lipid composition. It is essential for the optimal function of numerous enzymes that are involved in mitochondrial energy metabolism. (Wikipedia) Cardiolipin biosynthesis occurs mainly in the mitochondria, but there also exists an alternative synthesis route for CDP-diacylglycerol that takes place in the endoplasmic reticulum. This second route may supplement this pathway. All membrane-localized enzymes are coloured dark green in the image. First, dihydroxyacetone phosphate (or glycerone phosphate) from glycolysis is used by the cytosolic enzyme glycerol-3-phosphate dehydrogenase [NAD(+)] to synthesize sn-glycerol 3-phosphate. Second, the mitochondrial outer membrane enzyme glycerol-3-phosphate acyltransferase esterifies an acyl-group to the sn-1 position of sn-glycerol 3-phosphate to form 1-acyl-sn-glycerol 3-phosphate (lysophosphatidic acid or LPA). Third, the enzyme 1-acyl-sn-glycerol-3-phosphate acyltransferase converts LPA into phosphatidic acid (PA or 1,2-diacyl-sn-glycerol 3-phosphate) by esterifying an acyl-group to the sn-2 position of the glycerol backbone. PA is then transferred to the inner mitochondrial membrane to continue cardiolipin synthesis. Fourth, magnesium-dependent phosphatidate cytidylyltransferase catalyzes the conversion of PA into CDP-diacylglycerol. Fifth, CDP-diacylglycerol--glycerol-3-phosphate 3-phosphatidyltransferase synthesizes phosphatidylglycerophosphate (PGP). Sixth, phosphatidylglycerophosphatase and protein-tyrosine phosphatase dephosphorylates PGP to form phosphatidylglycerol (PG). Last, cardiolipin synthase catalyzes the synthesis of cardiolipin by transferring a phosphatidyl group from a second CDP-diacylglycerol to PG. It requires a divalent metal cation cofactor. Newly synthesized cardiolipins undergo remodeling, a process carried out by the enzyme tafazzin. A mutated tafazzin gene disrupts this post-synthetic remodeling and causes Barth syndrome (BTHS), an X-linked human disease (PMID: 16973164). BTHS patients seem to lack acyl specificity and consequently, many potential cardiolipin species can exist (PMID: 16226238).

Reactions
1. NADH + Dihydroxyacetone phosphate + Hydrogen Ion => NAD + Glycerol 3-phosphate; enzyme: Glycerol-3-phosphate dehydrogenase [NAD(+)], cytoplasmic (GPD1)
2. Isotridecanoyl-CoA + Glycerol 3-phosphate => Coenzyme A + LPA(i-13:0/0:0); enzyme: Glycerol-3-phosphate acyltransferase 1, mitochondrial (GPAM)
3. LPA(i-13:0/0:0) + Isohexadecanoyl-CoA => Coenzyme A + PA(i-13:0/i-16:0); enzyme: 1-acyl-sn-glycerol-3-phosphate acyltransferase epsilon (AGPAT5)
4. PA(i-13:0/i-16:0) + Cytidine triphosphate => CDP-DG(i-13:0/i-16:0) + Pyrophosphate; enzyme: Phosphatidate cytidylyltransferase 2 (CDS2); EC 2.7.7.41
5. CDP-DG(i-13:0/i-16:0) + Glycerol 3-phosphate => Cytidine monophosphate + PGP(i-13:0/i-16:0); enzyme: CDP-diacylglycerol--glycerol-3-phosphate 3-phosphatidyltransferase, mitochondrial (PGS1); EC 2.7.8.5
6. Water + PGP(i-13:0/i-16:0) => PG(i-13:0/i-16:0) + Phosphate; enzyme: Phosphatidylglycerophosphatase and protein-tyrosine phosphatase 1 (PTPMT1)
7. PG(i-13:0/i-16:0) + CDP-DG(i-24:0/i-15:0) => Cytidine monophosphate + CL(i-13:0/i-16:0/i-24:0/i-15:0); enzyme: Cardiolipin synthase (CRLS1)

Linked pathways
Glycolysis via Dihydroxyacetone phosphate

Proteins
Phosphatidate cytidylyltransferase 2 (CDS2, O95674); Cardiolipin synthase (CRLS1, Q9UJA2); CDP-diacylglycerol--glycerol-3-phosphate 3-phosphatidyltransferase, mitochondrial (PGS1, Q32NB8); Glycerol-3-phosphate acyltransferase 1, mitochondrial (GPAM, Q9HCL2); Glycerol-3-phosphate dehydrogenase [NAD(+)], cytoplasmic (GPD1, P21695); Phosphatidylglycerophosphatase and protein-tyrosine phosphatase 1 (PTPMT1, Q8WUK0); 1-acyl-sn-glycerol-3-phosphate acyltransferase epsilon (AGPAT5, Q9NUQ2)

Metabolites
CDP-DG(i-13:0/i-16:0); CDP-DG(i-24:0/i-15:0); CL(i-13:0/i-16:0/i-24:0/i-15:0); Coenzyme A; Cytidine monophosphate; Cytidine triphosphate; Dihydroxyacetone phosphate; Glycerol 3-phosphate; Hydrogen Ion; Isohexadecanoyl-CoA; Isotridecanoyl-CoA; LPA(i-13:0/0:0); NAD; NADH; PA(i-13:0/i-16:0); PG(i-13:0/i-16:0); PGP(i-13:0/i-16:0); Phosphate; Pyrophosphate; Water

References
PMID 16678169, PMID 21173190, PMID 22409430, PMID 18238778, PMID 16460752, PMID 24549054, PMID 7772607, PMID 14702039, PMID 17974005